# Oxidative phosphorylation - Janthinobacterium sp. B9-8
KEGG pathway jab00190
Organism: Janthinobacterium sp. B9-8 (Prokaryotes > Bacteria > Betaproteobacteria > Janthinobacterium)
The steps and any description are KEGG's general ones. This genome's genes are matched to them by orthology.
Class: Metabolism > Energy metabolism

Reactions
- Succinate + Quinone => Fumarate + Hydroquinone. Quinone + Succinate <=> Hydroquinone + Fumarate (R02164, EC 1.3.5.1). Catalysed by succinate dehydrogenase flavoprotein subunit: VN23_10085; succinate dehydrogenase iron-sulfur subunit: sdhB (VN23_10080); succinate dehydrogenase cytochrome b subunit: VN23_10095; succinate dehydrogenase membrane anchor subunit: VN23_10090; succinate dehydrogenase flavoprotein subunit: VN23_05450; succinate dehydrogenase iron-sulfur subunit: VN23_05455; succinate dehydrogenase subunit C: VN23_05460; succinate dehydrogenase subunit D: VN23_05465.
- Ubiquinone + NADH + H+ => Ubiquinol + NAD+. Ubiquinone + NADH + H+ + 4 H+ <=> Ubiquinol + NAD+ + 4 H+ (R11945, EC 7.1.1.2). Catalysed by NADH-quinone oxidoreductase subunit A: VN23_13070; NADH-quinone oxidoreductase subunit B: VN23_13065; NADH-quinone oxidoreductase subunit C: VN23_13060; NADH-quinone oxidoreductase subunit D: VN23_13055; NADH-quinone oxidoreductase subunit E: VN23_13050; NADH-quinone oxidoreductase subunit F: VN23_13045; NADH-quinone oxidoreductase subunit G: VN23_13040; NADH-quinone oxidoreductase subunit H: VN23_13035; NADH-quinone oxidoreductase subunit I: VN23_13030; NADH-quinone oxidoreductase subunit J: VN23_13025; NADH-quinone oxidoreductase subunit K: VN23_13020; NADH-quinone oxidoreductase subunit L: VN23_13015; NADH-quinone oxidoreductase subunit M: VN23_13010; NADH-quinone oxidoreductase subunit N: VN23_13005.

Other genes on the map
- VN23_01245: pyridine nucleotide-disulfide oxidoreductase [K03885; EC 1.6.5.9]
- VN23_18660: ubiquinol-cytochrome c reductase iron-sulfur subunit [K00411; EC 7.1.1.8]
- VN23_18655: cytochrome B [K00412]
- VN23_18650: cytochrome C [K00413]
- VN23_16715: protoheme IX farnesyltransferase [K02257; EC 2.5.1.141]
- VN23_16690: MFS transporter [K02276; EC 7.1.1.9]
- VN23_16680: cytochrome oxidase subunit I [K02274; EC 7.1.1.9]
- VN23_16675: cytochrome C oxidase subunit II [K02275; EC 7.1.1.9]
- VN23_16685: hypothetical protein [K02258]
- VN23_16710: hypothetical protein [K02259; EC 1.17.99.9]
- VN23_05025: cytochrome C oxidase Cbb3 [K00404; EC 7.1.1.9]
- VN23_05020: cytochrome C oxidase Cbb3 [K00405]
- VN23_05015: cytochrome C oxidase Cbb3 [K00406]
- VN23_10125: cytochrome d terminal oxidase subunit 1 [K00425; EC 7.1.1.7]
- VN23_10120: cytochrome d ubiquinol oxidase subunit 2 [K00426; EC 7.1.1.7]
- VN23_10115: cyd operon protein YbgT [K00424; EC 7.1.1.7]
- VN23_17400: cytochrome C [K08738]
- VN23_10325: hypothetical protein [K08738]
- VN23_04100: hypothetical protein [K08738]
- VN23_17985: ATP synthase subunit alpha [K02111; EC 7.1.2.2, 7.2.2.1]
- VN23_17995: ATP synthase subunit beta [K02112; EC 7.1.2.2, 7.2.2.1]
- VN23_17990: F0F1 ATP synthase subunit gamma [K02115]
- VN23_17980: ATP synthase F0F1 subunit delta [K02113]
- VN23_18000: ATP synthase F0F1 subunit epsilon [K02114]
- VN23_17965: ATP synthase F0F1 subunit A [K02108]
- VN23_17975: ATP synthase subunit B [K02109]
- VN23_17970: ATP synthase F0F1 subunit C [K02110]
- VN23_00775: inorganic pyrophosphatase [K01507; EC 3.6.1.1]
- VN23_18095: RNA degradosome polyphosphate kinase [K00937; EC 2.7.4.1]

Modules complete in this genome
- Fumarate reductase, prokaryotes (M00150)
- Cytochrome bd ubiquinol oxidase (M00153)
- NADH:quinone oxidoreductase, prokaryotes (M00144)
- Succinate dehydrogenase, prokaryotes (M00149)
- Cytochrome bc1 complex respiratory unit (M00151)
- Cytochrome c oxidase, prokaryotes (M00155)
- F-type ATPase, prokaryotes and chloroplasts (M00157)
